Organism: Bos taurus
Category: Metabolite Pathway / Metabolic
Propagated by homology from SMP0018555

Description
A triglyceride (TG, triacylglycerol, TAG, or triacylglyceride) is an ester derived from glycerol and three fatty acids. Triglycerides are the main constituents of body fat in humans and other animals, as well as vegetable fat. They are also present in the blood to enable the bidirectional transference of adipose fat and blood glucose from the liver, and are a major component of human skin oils (Wikipedia). De novo biosynthesis of triglycerides is also known as the phosphatidic acid pathway, and it is mainly associated with the liver and adipose tissue. All membrane-localized enzymes are coloured dark green in the image. First, dihydroxyacetone phosphate (or glycerone phosphate) from glycolysis is used by the cytosolic enzyme glycerol-3-phosphate dehydrogenase [NAD(+)] to synthesize sn-glycerol 3-phosphate. Second, the mitochondrial outer membrane enzyme glycerol-3-phosphate acyltransferase esterifies an acyl-group to the sn-1 position of sn-glycerol 3-phosphate to form 1-acyl-sn-glycerol 3-phosphate (lysophosphatidic acid or LPA). The next three steps are localized to the endoplasmic reticulum membrane. The enzyme 1-acyl-sn-glycerol-3-phosphate acyltransferase converts LPA into phosphatidic acid (1,2-diacyl-sn-glycerol 3-phosphate) by esterifying an acyl-group to the sn-2 position of the glycerol backbone. Next, magnesium-dependent phosphatidate phosphatase catalyzes the conversion of phosphatidic acid into diacylglycerol. Last, the enzyme diacylglycerol O-acyltransferase synthesizes triacylglycerol from diacylglycerol and a fatty acyl-CoA.

Proteins
Glycerol-3-phosphate dehydrogenase [NAD(+)], cytoplasmic (GPD1, Q5EA88); Dihydroxyacetone phosphate acyltransferase (GNPAT, A4IF87); Lipin 1 (LPIN1, E1BPE8); Diacylglycerol O-acyltransferase 1 (DGAT1, Q8MK44); 1-acyl-sn-glycerol-3-phosphate acyltransferase alpha (AGPAT1, Q95JH2)

Metabolites
Coenzyme A; DG(18:0/22:1(13Z)/0:0); Dihydroxyacetone phosphate; Docosahexaenoyl-CoA; Erucoyl-CoA; Glycerol 3-phosphate; Hydrogen Ion; LPA(18:0/0:0); NAD; NADH; PA(18:0/22:1(13Z)); Phosphate; Stearoyl-CoA; TG(18:0/22:1(13Z)/22:6(4Z,7Z,10Z,13Z,16Z,19Z)); Water

Reactions
1. NADH + Dihydroxyacetone phosphate + Hydrogen Ion => NAD + Glycerol 3-phosphate; catalysed by Glycerol-3-phosphate dehydrogenase [NAD(+)], cytoplasmic (GPD1)
2. Stearoyl-CoA + Glycerol 3-phosphate => Coenzyme A + LPA(18:0/0:0); catalysed by Dihydroxyacetone phosphate acyltransferase (GNPAT)
3. Transport: LPA(18:0/0:0) [Mitochondrial Outer Membrane] => LPA(18:0/0:0) [Endoplasmic Reticulum Membrane]
4. LPA(18:0/0:0) + Erucoyl-CoA => Coenzyme A + PA(18:0/22:1(13Z)); catalysed by 1-acyl-sn-glycerol-3-phosphate acyltransferase alpha (AGPAT1)
5. Water + PA(18:0/22:1(13Z)) => DG(18:0/22:1(13Z)/0:0) + Phosphate; catalysed by Lipin 1 (LPIN1)
6. DG(18:0/22:1(13Z)/0:0) + Docosahexaenoyl-CoA => Coenzyme A + TG(18:0/22:1(13Z)/22:6(4Z,7Z,10Z,13Z,16Z,19Z)); catalysed by Diacylglycerol O-acyltransferase 1 (DGAT1)

Linked pathways
Glycolysis via Dihydroxyacetone phosphate

References
PMID 8944226, PMID 16305752, PMID 11860120, PMID 19393038, PMID 11827942, PMID 12077321

Pathway: De Novo Triacylglycerol Biosynthesis TG(18:0/22:1(13Z)/22:6(4Z,7Z,10Z,13Z,16Z,19Z)) (SMP0074818, PW075834)